Nitrogen metabolism in an organism or community that the file does not name
Subsystem of P1_C6 (Mvgnu/glyclact), a genome-scale metabolic model of an organism or community that the file does not name. It holds 12 reactions and 6 genes.
The model file names no subsystems; reactions are grouped by the subsystem or pathway that their identifiers have in BiGG, VMH, KEGG or MetaCyc, so a group may be only a fragment of its pathway.

reaction | equation | compartment | EC | gene rule | PMID
Allantoinase | Allantoin + H2O → Allantoate + H+ | cytosol | 3.5.2.5 | - | -
Allantoate amidinohydrolase | Allantoate + H2O + 2 H+ → CO2 + Ammonium + S-ureidoglycine | cytosol | - | BHEGOBKO_04442 | -
Ureidoglycine aminohydrolase | H2O + S-ureidoglycine → Ammonium + (-)-Ureidoglycolate | cytosol | - | - | -
ANDO1 | Anthranilate + NADH + O2 + 2 H+ → Catechol + CO2 + NAD+ + Ammonia | cytosol | - | - | -
Carbamate kinase | ATP + CO2 + Ammonium ⇌ ADP + Carbamoyl phosphate + 2 H+ | cytosol | 2.7.2.2 | BHEGOBKO_03528 | -
NADH:flavorubredoxin oxidoreductase | H+ + NADH + 2 Nitric oxide → H2O + Nitrous oxide + NAD+ | cytosol | 1.7.1.14 | - | -
Nitrous oxide reductase (nadh) | H+ + Nitrous oxide + NADH → H2O + Nitrogen + NAD+ | cytosol | 1.7.99.6 | BHEGOBKO_04840 | -
Nitric oxide dioxygenase | NADH + 2 Nitric oxide + 2 O2 → H+ + NAD+ + 2 Nitrate | cytosol | 1.14.12.17 | BHEGOBKO_01294 | -
Nitric oxide dioxygenase | NADPH + 2 Nitric oxide + 2 O2 → H+ + NADP+ + 2 Nitrate | cytosol | 1.14.12.17 | BHEGOBKO_01294 | -
Oxamate transcarbamoylase | Oxalureate + Phosphate → Carbamoyl phosphate + Oxamate | cytosol | 2.1.3.5 | - | -
Urea carboxylase | ATP + Bicarbonate + Urea ⇌ ADP + Allophanate + H+ + Phosphate | cytosol | 6.3.4.6 | BHEGOBKO_01433 | -
Allophanate hydrolase | Allophanate + H2O + 3 H+ → 2 CO2 + 2 Ammonium | cytosol | 3.5.1.54 | BHEGOBKO_01433 and BHEGOBKO_01434 | -